Porphyrin and chlorophyll metabolism in an organism or community that the file does not name
Subsystem of bin15_IDBA_re-assembly_contigs.fa_assembly.RAST.mdl (vicru93/Community-scale-metabolic-modelling-in-AD), a genome-scale metabolic model of an organism or community that the file does not name. It holds 15 reactions and 2 genes.
The model file names no subsystems; reactions are grouped by the subsystem or pathway that their identifiers have in BiGG, VMH, KEGG or MetaCyc, so a group may be only a fragment of its pathway.

- 2 5-Aminolevulinate -> 2 H2O + H+ + Porphobilinogen in the cytosol. 5-aminolevulinate hydro-lyase (adding 5-aminolevulinate and cyclizing; porphobilinogen-forming) (EC 4.2.1.24), no gene assigned. Rhea 24067; KEGG R00036; MetaNetX MNXR103095.
- 4 Porphobilinogen + H2O -> Hydroxymethylbilane + 4 NH3 in the cytosol. porphobilinogen:(4-[2-carboxyethyl]-3-[carboxymethyl]pyrrol-2-yl)methyltransferase (hydrolysing) (EC 4.3.1.8, 2.5.1.61), no gene assigned. Rhea 13186, 13188; KEGG R00084; MetaNetX MNXR100658.
- Hydroxymethylbilane -> UroporphyrinogenIII + H2O in the cytosol. Hydroxymethylbilane hydro-lyase(cyclizing) (EC 4.2.1.75), no gene assigned. Rhea 18968; KEGG R03165; MetaNetX MNXR105139.
- 2 S-Adenosyl-L-methionine + UroporphyrinogenIII -> 2 S-Adenosyl-homocysteine + H+ + Precorrin 2 in the cytosol. S-Adenosyl-L-methionine:uroporphyrin-III C-methyltransferase (EC 2.1.1.107), no gene assigned. Rhea 32462, 19090; KEGG R03194; MetaNetX MNXR105137.
- Precorrin 2 + NAD -> Sirohydrochlorin + NADH + 2 H+ in the cytosol. S-Adenosyl-L-methionine:uroporphyrin-III C-methyltransferase (EC 1.3.1.76), no gene assigned. Rhea 15616; KEGG R03947; MetaNetX MNXR104373.
- Sirohydrochlorin + Fe2+ -> 2 H+ + Siroheme in the cytosol. S-Adenosyl-L-methionine:uroporphyrin-III C-methyltransferase (EC 4.99.1.4), no gene assigned. Rhea 24361, 24363; KEGG R02864; MetaNetX MNXR104375.
- 4 H+ + UroporphyrinogenIII -> 4 CO2 + CoproporphyrinogenIII in the cytosol. Uroporphyrinogen-III carboxy-lyase (EC 4.1.1.37), no gene assigned. Rhea 19866, 19868; KEGG R03197; MetaNetX MNXR105140.
- CoproporphyrinogenIII + 2 S-Adenosyl-L-methionine -> 2 CO2 + 2 L-Methionine + ProtoporphyrinogenIX + 2 5'-Deoxyadenosine in the cytosol. coproporphyrinogen-III:S-adenosyl-L-methionine oxidoreductase(decarboxylating) (EC 1.3.98.3, 1.3.99.22), no gene assigned. Rhea 15428, 15426; KEGG R06895; MetaNetX MNXR96881.
- ATP + H+ + Cobinamide -> Triphosphate + Adenosyl cobinamide in the cytosol. ATP:cobinamide Cobeta-adenosyltransferase (EC 2.5.1.17), no gene assigned. Rhea 14728; KEGG R07268; MetaNetX MNXR110951, MNXR134792.
- Adenosyl cobinamide + ATP -> Adenosyl cobinamide phosphate + ADP + H+ in the cytosol. Adenosyl cobinamide kinase (EC 2.7.1.156), no gene assigned. Rhea 15772, 15770; KEGG R05221; MetaNetX MNXR95465.
- GTP + Adenosyl cobinamide phosphate -> Adenosylcobinamide-GDP + PPi + H+ in the cytosol. Adenosyl cobinamide phosphate guanyltransferase (EC 2.7.7.62), no gene assigned. Rhea 22715; KEGG R05222; MetaNetX MNXR95216.
- alpha-Ribazole + Adenosylcobinamide-GDP -> H+ + GMP + Calomide in the cytosol. Adenosylcobalamin 5'-phosphate synthase (EC 2.7.8.26), no gene assigned. Rhea 16052; KEGG R05223; MetaNetX MNXR125857.
- Nicotinate ribonucleotide + Dimethylbenzimidazole -> H+ + Niacin + alpha-Ribazole 5'-phosphate in the cytosol. Nicotinate-nucleotide:dimethylbenzimidazole phospho-D-ribosyltransferase (EC 2.4.2.21), no gene assigned. Rhea 11197, 11199; KEGG R04148; MetaNetX MNXR101979, MNXR139254.
- H2O + alpha-Ribazole 5'-phosphate -> Phosphate + alpha-Ribazole in the cytosol. alpha-ribazole 5-phosphate phosphatase (EC 3.1.3.73), encoded by bin15_IDBA_re-assembly_contigs.fa_assembly.RAST.CDS.978_mRNA and bin15_IDBA_re-assembly_contigs.fa_assembly.RAST.CDS.978. Rhea 24459, 30370; KEGG R04594; MetaNetX MNXR104116.
- Protoporphyrin + Fe2+ -> Heme + 2 H+ in the cytosol. protoheme ferro-lyase (protoporphyrin-forming) (EC 4.99.1.1), no gene assigned. Rhea 22586, 22587; KEGG R00310; MetaNetX MNXR99471, MNXR138966.

Genes: bin15_IDBA_re-assembly_contigs.fa_assembly.RAST.CDS.978_mRNA, bin15_IDBA_re-assembly_contigs.fa_assembly.RAST.CDS.978